A KEGG organism pathway
Organism: Nitrosotalea devaniterrae (Prokaryotes > Archaea > Nitrososphaerota > Nitrosotalea)
The steps and any description are KEGG's general ones. This genome's genes are matched to them by orthology.

## Reaction sequence 1
Step 1: Sulfate => Adenylyl sulfate. ATP + Sulfate <=> Diphosphate + Adenylyl sulfate (R00529, EC 2.7.7.4). Catalysed by sulfate adenylyltransferase: sat (NDEV_0068).
Step 2: Adenylyl sulfate => 3'-Phosphoadenylyl sulfate. ATP + Adenylyl sulfate <=> ADP + 3'-Phosphoadenylyl sulfate (R00509, EC 2.7.1.25). Catalysed by adenylylsulfate kinase: cysC (NDEV_0142).
Step 3: 3'-Phosphoadenylyl sulfate => Sulfite. Thioredoxin + 3'-Phosphoadenylyl sulfate <=> Thioredoxin disulfide + Sulfite + Adenosine 3',5'-bisphosphate (R02021, EC 1.8.4.8). Catalysed by phosphoadenosine phosphosulfate reductase: cysH (NDEV_0067).
Step 4: Sulfite => Hydrogen sulfide. Hydrogen sulfide + 6 Oxidized ferredoxin + 3 H2O <=> Sulfite + 6 Reduced ferredoxin + 6 H+ (R00859, EC 1.8.7.1). Catalysed by sulfite reductase (ferredoxin): sir (NDEV_0760).

## Further reactions
  Hydrogen sulfide => L-Cysteine. O-Acetyl-L-serine + Hydrogen sulfide <=> L-Cysteine + Acetate (R00897, EC 2.5.1.47). Catalysed by cysteine synthase: NDEV_0019.

The pathway described above: Sulfur cycle - Nitrosotalea devaniterrae
KEGG pathway ndv01320
Class: Pathway map

## Modules complete in this genome
  Assimilatory sulfate reduction, sulfate => H2S (M00176)
